One subsystem of bin1 (pavan-kumar-s/community_modelling), a genome-scale metabolic model of an organism or community that the file does not name: 11 reactions and 9 genes.

reaction | equation | compartment | EC | gene rule | PMID
1-(5-phospho-D-ribosyl)-ATP:diphosphate phospho-alpha-D-ribosyl-transferase | ATP + PRPP -> PPi + H+ + Phosphoribosyl-ATP | cytosol | 2.4.2.17 | NODE_1_322138_321242 | -
Phosphoribosyl-ATP pyrophosphohydrolase | H2O + Phosphoribosyl-ATP -> PPi + 2 H+ + Phosphoribosyl-AMP | cytosol | 3.6.1.31 | NODE_1_315694_315101 | -
1-(5-phospho-D-ribosyl)-AMP 1,6-hydrolase | H2O + Phosphoribosyl-AMP <-> phosphoribosylformiminoaicar-phosphate | cytosol | 3.5.4.19 | NODE_1_315694_315101 | -
N-(5'-Phospho-D-ribosylformimino)-5-amino-1- (5''-phospho-D-ribosyl)-4-imidazolecarboxamide ketol-isomerase | H+ + phosphoribosylformiminoaicar-phosphate <-> phosphoribulosylformimino-AICAR-phosphate | cytosol | 5.3.1.16 | NODE_1_317183_316449 | -
Imidazole-glycerol-3-phosphate synthase | 2 H+ + L-Glutamate + D-erythro-imidazol-glycerol-phosphate + AICAR <-> L-Glutamine + phosphoribulosylformimino-AICAR-phosphate | cytosol | 4.3.2.10 | NODE_1_316464_315691 and NODE_1_317773_317186 | -
L-Histidinol-phosphate phosphohydrolase | H2O + L-histidinol-phosphate -> Phosphate + L-Histidinol | cytosol | 3.1.3.15 | NODE_1_318840_317776 | -
L-Histidinol:NAD+ oxidoreductase | H2O + 2 NAD + L-Histidinol -> 3 H+ + 2 NADH + L-Histidine | cytosol | 1.1.1.23 | NODE_1_321199_319898 or NODE_8_123236_124495 | -
L-Histidinol:NAD+ oxidoreductase | NAD + L-Histidinol <-> H+ + NADH + L-Histidinal | cytosol | 1.1.1.23 | NODE_1_321199_319898 or NODE_8_123236_124495 | -
L-Histidinal:NAD+ oxidoreductase | H2O + NAD + L-Histidinal -> 2 H+ + NADH + L-Histidine | cytosol | 1.1.1.23 | NODE_1_321199_319898 or NODE_8_123236_124495 | -
5-Amino-2-oxopentanoate:2-oxoglutarate aminotransferase | 2-Oxoglutarate + L-histidinol-phosphate <-> L-Glutamate + imidazole acetol-phosphate | cytosol | 2.6.1.9 | NODE_1_319904_318840 | -
D-erythro-1-(Imidazol-4-yl)glycerol 3-phosphate hydro-lyase | D-erythro-imidazol-glycerol-phosphate -> H2O + imidazole acetol-phosphate | cytosol | 4.2.1.19 | NODE_1_318840_317776 | -

Subsystem: L-histidine biosynthesis